Transport, extracellular in Staphylococcus epidermidis NIH051475
Subsystem of AGORA2 Staphylococcus epidermidis NIH051475, a genome-scale metabolic model of Staphylococcus epidermidis NIH051475, version 2.01. It holds 163 reactions and 133 genes.

reaction | equation | compartment | EC | gene rule | PMID
2-Oxobutanoate transport via proton symport, reversible | 2-Oxobutanoate [extracellular space] + H+ [extracellular space] ⇌ 2-Oxobutanoate [cytosol] + H+ [cytosol] | several | - | - | -
Acetaldehyde Reversible Transport | Acetaldehyde [extracellular space] ⇌ Acetaldehyde [cytosol] | several | - | - | -
N-Acetyl-D-glucosamine transport via PEP:Pyr PTS | N-acetyl-D-glucosamine [extracellular space] + Phosphoenolpyruvate [cytosol] → N-acetyl-D-glucosamine 6-phosphate(2-) [cytosol] + Pyruvate [cytosol] | several | 2.7.1.69 | HMPREF1385_RS06250 and unknown gene and HMPREF1385_RS06250 and HMPREF1385_RS09235 | -
R acetoin diffusion | (R)-Acetoin [extracellular space] ⇌ (R)-Acetoin [cytosol] | several | - | - | -
acetate transporter | Acetate [extracellular space] ⇌ Acetate [cytosol] | several | - | - | -
Adenosine Transport Cnt3 | Adenosine [extracellular space] + H+ [extracellular space] ⇌ Adenosine [cytosol] + H+ [cytosol] | several | - | HMPREF1385_RS11705 | -
Adenosylcobalamin transport via ABC system | Adenosylcobalamin [extracellular space] + ATP [cytosol] + H2O [cytosol] → Adenosylcobalamin [cytosol] + ADP [cytosol] + H+ [cytosol] + phosphate [cytosol] | several | - | 1155130.3.105_55.peg or 1155130.3.1283_55.peg | -
2-oxoglutarate reversible transport via symport | 2-Oxoglutarate [extracellular space] + H+ [extracellular space] ⇌ 2-Oxoglutarate [cytosol] + H+ [cytosol] | several | - | HMPREF1385_RS02960 | -
L-alanyl-L-aspartate transport via ABC system | L-alanyl-L-aspartate [extracellular space] + ATP [cytosol] + H2O [cytosol] → ADP [cytosol] + L-alanyl-L-aspartate [cytosol] + H+ [cytosol] + phosphate [cytosol] | several | - | HMPREF1385_RS09725 or HMPREF1385_RS09735 or HMPREF1385_RS09730 or HMPREF1385_RS02745 or HMPREF1385_RS09720 | -
L-alanyl-L-glutamine transport via ABC system | L-alanyl-L-glutamine [extracellular space] + ATP [cytosol] + H2O [cytosol] → ADP [cytosol] + L-alanyl-L-glutamine [cytosol] + H+ [cytosol] + phosphate [cytosol] | several | - | HMPREF1385_RS09725 or HMPREF1385_RS09735 or HMPREF1385_RS09730 or HMPREF1385_RS02745 or HMPREF1385_RS09720 | -
L-alanyl-L-glutamate transport via ABC system | L-alanyl-L-glutamate [extracellular space] + ATP [cytosol] + H2O [cytosol] → ADP [cytosol] + L-alanyl-L-glutamate [cytosol] + H+ [cytosol] + phosphate [cytosol] | several | - | HMPREF1385_RS09725 or HMPREF1385_RS09735 or HMPREF1385_RS09730 or HMPREF1385_RS02745 or HMPREF1385_RS09720 | -
L-alanylglycine transport via ABC system | L-alanylglycine [extracellular space] + ATP [cytosol] + H2O [cytosol] → ADP [cytosol] + L-alanylglycine [cytosol] + H+ [cytosol] + phosphate [cytosol] | several | - | HMPREF1385_RS09725 or HMPREF1385_RS09735 or HMPREF1385_RS09730 or HMPREF1385_RS02745 or HMPREF1385_RS09720 | -
L-alanyl-L-histidine transport via ABC system | L-alanyl-L-histidine [extracellular space] + ATP [cytosol] + H2O [cytosol] → ADP [cytosol] + L-alanyl-L-histidine [cytosol] + H+ [cytosol] + phosphate [cytosol] | several | - | HMPREF1385_RS09725 or HMPREF1385_RS09735 or HMPREF1385_RS09730 or HMPREF1385_RS02745 or HMPREF1385_RS09720 | -
L-alanyl-L-leucine transport via ABC system | L-alanyl-L-leucine [extracellular space] + ATP [cytosol] + H2O [cytosol] → ADP [cytosol] + L-alanyl-L-leucine [cytosol] + H+ [cytosol] + phosphate [cytosol] | several | - | HMPREF1385_RS09725 or HMPREF1385_RS09735 or HMPREF1385_RS09730 or HMPREF1385_RS02745 or HMPREF1385_RS09720 | -
Transport of Alanine via Pat4 | L-alanine [extracellular space] ⇌ L-alanine [cytosol] | several | - | 1155130.3.1103.peg or 1155130.3.1503.peg or 1155130.3.1625.peg | -
L-alanyl-L-threonine transport via ABC system | L-alanyl-L-threonine [extracellular space] + ATP [cytosol] + H2O [cytosol] → ADP [cytosol] + L-alanyl-L-threonine [cytosol] + H+ [cytosol] + phosphate [cytosol] | several | - | HMPREF1385_RS09725 or HMPREF1385_RS09735 or HMPREF1385_RS09730 or HMPREF1385_RS02745 or HMPREF1385_RS09720 | -
L-alanine transport in via proton symport | L-alanine [extracellular space] + H+ [extracellular space] → L-alanine [cytosol] + H+ [cytosol] | several | - | HMPREF1385_RS07965 | -
arbutin transport via PEP:Pyr PTS | Arbutin [extracellular space] + Phosphoenolpyruvate [cytosol] → Arbutin 6-phosphate [cytosol] + Pyruvate [cytosol] | several | - | unknown genes and HMPREF1385_RS09235 and unknown genes | -
L-arabinose transport via ABC system | L-arabinose [extracellular space] + ATP [cytosol] + H2O [cytosol] → ADP [cytosol] + L-arabinose [cytosol] + H+ [cytosol] + phosphate [cytosol] | several | 3.6.3.17 | HMPREF1385_RS07645 | -
arsenobetaine transport in via ABC system | Arsenobetaine [extracellular space] + ATP [cytosol] + H2O [cytosol] → ADP [cytosol] + Arsenobetaine [cytosol] + H+ [cytosol] + phosphate [cytosol] | several | - | unknown gene and HMPREF1385_RS10675 and unknown gene | -
arsenobetaine transport in via proton symport | Arsenobetaine [extracellular space] + H+ [extracellular space] ⇌ Arsenobetaine [cytosol] + H+ [cytosol] | several | - | HMPREF1385_RS02995 or HMPREF1385_RS08000 | -
arsenite transport via diffusion | arsenite [extracellular space] ⇌ arsenite [cytosol] | several | - | WP_002445751.1 or (HMPREF1385_RS11460 or HMPREF1385_RS02555) | -
Arsenate transport via permease | arsenate [extracellular space] ⇌ arsenate [cytosol] | several | - | WP_002445751.1 or (HMPREF1385_RS02555 or HMPREF1385_RS11460) | -
L-aspartate reversible transport via proton symport | L-aspartate [extracellular space] + H+ [extracellular space] ⇌ L-aspartate [cytosol] + H+ [cytosol] | several | - | HMPREF1385_RS04445 | -
Biotin transport via ABC system | ATP [cytosol] + Biotin [extracellular space] + H2O [cytosol] → ADP [cytosol] + Biotin [cytosol] + H+ [cytosol] + phosphate [cytosol] | several | - | 1155130.3.1368_16.peg | -
Benzamide transport via proton symport | Benzamide [extracellular space] + H+ [extracellular space] ⇌ Benzamide [cytosol] + H+ [cytosol] | several | - | - | -
beta-glucuronidase reaction product export Benzoate | benzoate [cytosol] → benzoate [extracellular space] | several | - | - | -
Calcium transport via proton antiport, irreversible | calcium(2+) [extracellular space] + H+ [cytosol] → calcium(2+) [cytosol] + H+ [extracellular space] | several | - | - | -
cadmium transport out via ABC system | ATP [cytosol] + Cadmium [cytosol] + H2O [cytosol] → ADP [cytosol] + Cadmium [extracellular space] + H+ [cytosol] + phosphate [cytosol] | several | 3.6.3.3, 3.6.3.46 | HMPREF1385_RS02515 | -
L-cysteinylglycine transport via ABC system | ATP [cytosol] + L-cysteinylglycine [extracellular space] + H2O [cytosol] → ADP [cytosol] + L-cysteinylglycine [cytosol] + H+ [cytosol] + phosphate [cytosol] | several | - | HMPREF1385_RS09725 or HMPREF1385_RS09735 or HMPREF1385_RS09730 or HMPREF1385_RS02745 or HMPREF1385_RS09720 | -
choline transport via ABC system | ATP [cytosol] + Choline [extracellular space] + H2O [cytosol] → ADP [cytosol] + Choline [cytosol] + H+ [cytosol] + phosphate [cytosol] | several | - | ((HMPREF1385_RS02820 or HMPREF1385_RS04200) and (HMPREF1385_RS02825 or HMPREF1385_RS04205) and (HMPREF1385_RS04195 or HMPREF1385_RS02815) and (HMPREF1385_RS02830 or HMPREF1385_RS04210)) or HMPREF1385_RS10670 | -
choline transport via proton symport, reversible | Choline [extracellular space] + H+ [extracellular space] ⇌ Choline [cytosol] + H+ [cytosol] | several | - | HMPREF1385_RS03495 | -
Choline ABC transport | ATP [cytosol] + Choline sulfate [extracellular space] + H2O [cytosol] → ADP [cytosol] + Choline sulfate [cytosol] + H+ [cytosol] + phosphate [cytosol] | several | - | (HMPREF1385_RS04210 or HMPREF1385_RS02830) and (HMPREF1385_RS04200 or HMPREF1385_RS02820) and (HMPREF1385_RS04195 or HMPREF1385_RS02815) and (HMPREF1385_RS02825 or HMPREF1385_RS04205) | -
CO2 Transporter via Diffusion | CO2 [extracellular space] ⇌ CO2 [cytosol] | several | - | - | -
cobalt transport in/out via permease (no H+) | Co2+ [cytosol] ⇌ Co2+ [extracellular space] | several | - | HMPREF1385_RS04475 or HMPREF1385_RS04615 | -
L-carnitine transport via ABC system | ATP [cytosol] + L-Carnitine [extracellular space] + H2O [cytosol] → ADP [cytosol] + L-Carnitine [cytosol] + H+ [cytosol] + phosphate [cytosol] | several | - | (HMPREF1385_RS02825 or HMPREF1385_RS04205) and (HMPREF1385_RS02815 or HMPREF1385_RS04195) and (HMPREF1385_RS04200 or HMPREF1385_RS02820) and (HMPREF1385_RS04210 or HMPREF1385_RS02830) | -
Crotono-betaine ABC transport | ATP [cytosol] + crotonobetaine [extracellular space] + H2O [cytosol] → ADP [cytosol] + crotonobetaine [cytosol] + H+ [cytosol] + phosphate [cytosol] | several | - | HMPREF1385_RS10675 and unknown genes | -
L-cysteine reversible transport via proton symport | L-cysteine [extracellular space] + H+ [extracellular space] ⇌ L-cysteine [cytosol] + H+ [cytosol] | several | - | - | -
Cytidine Transport in via Proton Symport, Reversible | Cytidine [extracellular space] + H+ [extracellular space] ⇌ Cytidine [cytosol] + H+ [cytosol] | several | - | HMPREF1385_RS11705 | -
diacetyl transport out via proton antiport | Diacetyl [cytosol] + H+ [extracellular space] → Diacetyl [extracellular space] + H+ [cytosol] | several | - | - | -
deoxyadenosine transport in via proton symport reversible | 2-deoxyadenosine [extracellular space] + H+ [extracellular space] ⇌ 2-deoxyadenosine [cytosol] + H+ [cytosol] | several | - | HMPREF1385_RS11705 and unknown gene | -
D-Alanine Transport via Proton Symport | D-alanine [extracellular space] + H+ [extracellular space] ⇌ D-alanine [cytosol] + H+ [cytosol] | several | - | (HMPREF1385_RS06395 or HMPREF1385_RS03680 or HMPREF1385_RS04260) or HMPREF1385_RS07965 or (unknown gene and (HMPREF1385_RS06395 or HMPREF1385_RS03680 or HMPREF1385_RS04260)) | -
deoxycytidine transport in via proton symport reversible | Deoxycytidine [extracellular space] + H+ [extracellular space] ⇌ Deoxycytidine [cytosol] + H+ [cytosol] | several | - | HMPREF1385_RS11705 | -
Dextrin uptake via ABC transporter | ATP [cytosol] + Dextrin [extracellular space] + H2O [cytosol] → ADP [cytosol] + Dextrin [cytosol] + H+ [cytosol] + phosphate [cytosol] | several | - | - | -
Gemcitabine (2,2-difluorodeoxycytidine) Purine nucleoside ABC transporter | ATP [cytosol] + Gemcitabine [extracellular space] + H2O [cytosol] → ADP [cytosol] + Gemcitabine [cytosol] + H+ [cytosol] + phosphate [cytosol] | several | - | - | -
2,2-Difluorodeoxyuridine export | 2,2-Difluorodeoxyuridine [cytosol] → 2,2-Difluorodeoxyuridine [extracellular space] | several | - | - | -
deoxyguanosine transport in via proton symport | Deoxyguanosine [extracellular space] + H+ [extracellular space] → Deoxyguanosine [cytosol] + H+ [cytosol] | several | - | HMPREF1385_RS11705 | -
deoxyinosine transport in via proton symport | Deoxyinosine [extracellular space] + H+ [extracellular space] → Deoxyinosine [cytosol] + H+ [cytosol] | several | - | HMPREF1385_RS11705 | -
Deoxyribose transport via ABC system | ATP [cytosol] + 2-deoxy-D-ribose [extracellular space] + H2O [cytosol] → ADP [cytosol] + 2-deoxy-D-ribose [cytosol] + H+ [cytosol] + phosphate [cytosol] | several | - | unknown gene and HMPREF1385_RS03880 and unknown genes | -
d_Serine transport via proton symport | H+ [extracellular space] + D-serine [extracellular space] ⇌ H+ [cytosol] + D-serine [cytosol] | several | - | HMPREF1385_RS04260 or HMPREF1385_RS06395 or HMPREF1385_RS03680 | -
deoxyuridine transport in via proton symport | Deoxyuridine [extracellular space] + H+ [extracellular space] → Deoxyuridine [cytosol] + H+ [cytosol] | several | - | HMPREF1385_RS11705 | -
D-Lactate Transport via Proton Symport | H+ [extracellular space] + D-lactate [extracellular space] ⇌ H+ [cytosol] + D-lactate [cytosol] | several | - | - | -
ethanol reversible transport via proton symport | Ethanol [extracellular space] + H+ [extracellular space] ⇌ Ethanol [cytosol] + H+ [cytosol] | several | - | - | -
iron (II) transport via ABC system | ATP [cytosol] + Fe2+ [extracellular space] + H2O [cytosol] → ADP [cytosol] + Fe2+ [cytosol] + H+ [cytosol] + phosphate [cytosol] | several | - | WP_002505822.1 or HMPREF1385_RS03750 | -
iron (III) transport via ABC system | ATP [cytosol] + Fe3+ [extracellular space] + H2O [cytosol] → ADP [cytosol] + Fe3+ [cytosol] + H+ [cytosol] + phosphate [cytosol] | several | 3.6.3.30 | - | -
Ferrichrome transport via ABC module | ATP [cytosol] + Ferrichrome [extracellular space] + H2O [cytosol] → ADP [cytosol] + Ferrichrome [cytosol] + H+ [cytosol] + phosphate [cytosol] | several | - | (HMPREF1385_RS10595 and HMPREF1385_RS10600 and (HMPREF1385_RS10605 or HMPREF1385_RS10610)) or (HMPREF1385_RS05360 and HMPREF1385_RS05355) or HMPREF1385_RS05350 | -
iron (III) dicitrate transport via ABC system | ATP [cytosol] + 2 Citrate [extracellular space] + Fe3+ [extracellular space] + H2O [cytosol] → ADP [cytosol] + 2 Citrate [cytosol] + Fe3+ [cytosol] + H+ [cytosol] + phosphate [cytosol] | several | - | HMPREF1385_RS11205 | -
formate transport in via proton symport | Formate [extracellular space] + H+ [extracellular space] ⇌ Formate [cytosol] + H+ [cytosol] | several | - | HMPREF1385_RS04350 | -
D-fructose transport via PEP:Pyr PTS | D-Fructose [extracellular space] + Phosphoenolpyruvate [cytosol] → D-Fructose 1-phosphate [cytosol] + Pyruvate [cytosol] | several | - | HMPREF1385_RS10795 and HMPREF1385_RS09235 and HMPREF1385_RS10795 and unknown gene and HMPREF1385_RS10795 | -
Galactitol transport via PEP:Pyr PTS | galactitol [extracellular space] + Phosphoenolpyruvate [cytosol] → Galactitol 1-phosphate [cytosol] + Pyruvate [cytosol] | several | - | HMPREF1385_RS09235 and unknown genes | -
D-glucosamine transport via PEP:Pyr PTS | D-Glucosamine [extracellular space] + Phosphoenolpyruvate [cytosol] → D-Glucosamine 6-phosphate [cytosol] + Pyruvate [cytosol] | several | - | HMPREF1385_RS09235 and unknown gene | -
gbbtn[c] ABC transport | ATP [cytosol] + gamma-butyrobetaine [extracellular space] + H2O [cytosol] → ADP [cytosol] + gamma-butyrobetaine [cytosol] + H+ [cytosol] + phosphate [cytosol] | several | - | unknown gene and HMPREF1385_RS10675 and unknown gene | -
Glycoaldehydye reversible transport | glycolaldehyde [extracellular space] ⇌ glycolaldehyde [cytosol] | several | - | - | -
D-gluconate transport via proton symport, reversible | D-gluconate [extracellular space] + H+ [extracellular space] ⇌ D-gluconate [cytosol] + H+ [cytosol] | several | - | HMPREF1385_RS04075 | -
D-glucose transport via ABC system | ATP [cytosol] + D-glucose [extracellular space] + H2O [cytosol] → ADP [cytosol] + D-glucose [cytosol] + H+ [cytosol] + phosphate [cytosol] | several | 3.6.3.17 | HMPREF1385_RS07645 | -
D-glucose transport via PEP:Pyr PTS | D-glucose [extracellular space] + Phosphoenolpyruvate [cytosol] → D-Glucose 6-phosphate [cytosol] + Pyruvate [cytosol] | several | - | (HMPREF1385_RS03810 and (HMPREF1385_RS07615 or HMPREF1385_RS03810) and HMPREF1385_RS03810) or ((HMPREF1385_RS07615 or HMPREF1385_RS03810) and HMPREF1385_RS03810 and HMPREF1385_RS09235 and unknown gene and HMPREF1385_RS03810) | -
L-glutamine transport via ABC system | ATP [cytosol] + L-glutamine [extracellular space] + H2O [cytosol] → ADP [cytosol] + L-glutamine [cytosol] + H+ [cytosol] + phosphate [cytosol] | several | 3.6.3.21 | 1155130.3.1267_24.peg | -
L-glutamate transport via ABC system | ATP [cytosol] + L-glutamate [extracellular space] + H2O [cytosol] → ADP [cytosol] + L-glutamate [cytosol] + H+ [cytosol] + phosphate [cytosol] | several | 3.6.3.21 | HMPREF1385_RS05560 | -
L-glutamate transport via proton symport, reversible | L-glutamate [extracellular space] + H+ [extracellular space] ⇌ L-glutamate [cytosol] + H+ [cytosol] | several | - | HMPREF1385_RS04445 | -
Glycyl-L-asparagine transport via ABC system | ATP [cytosol] + Glycyl-L-asparagine [extracellular space] + H2O [cytosol] → ADP [cytosol] + Glycyl-L-asparagine [cytosol] + H+ [cytosol] + phosphate [cytosol] | several | - | HMPREF1385_RS09725 or HMPREF1385_RS09735 or HMPREF1385_RS09730 or HMPREF1385_RS02745 or HMPREF1385_RS09720 | -
Glycyl-L-aspartate transport via ABC system | ATP [cytosol] + Glycyl-L-aspartate [extracellular space] + H2O [cytosol] → ADP [cytosol] + Glycyl-L-aspartate [cytosol] + H+ [cytosol] + phosphate [cytosol] | several | - | HMPREF1385_RS09725 or HMPREF1385_RS09735 or HMPREF1385_RS09730 or HMPREF1385_RS02745 or HMPREF1385_RS09720 | -
Glycine betaine transport via ABC system | ATP [cytosol] + glycine betaine [extracellular space] + H2O [cytosol] → ADP [cytosol] + glycine betaine [cytosol] + H+ [cytosol] + phosphate [cytosol] | several | - | (unknown gene and HMPREF1385_RS10675 and unknown gene) or HMPREF1385_RS10675 | -
Glycine betaine transport via proton symport, reversible | glycine betaine [extracellular space] + H+ [extracellular space] ⇌ glycine betaine [cytosol] + H+ [cytosol] | several | - | HMPREF1385_RS08000 or HMPREF1385_RS02995 | -
glycerol-3-phosphate transport in via proton symport irreversible | Glycerol 3-phosphate [extracellular space] + H+ [extracellular space] → Glycerol 3-phosphate [cytosol] + H+ [cytosol] | several | - | HMPREF1385_RS04060 or WP_002505810.1 | -
Gly-Cys ABC transporter | ATP [cytosol] + Gly-Cys [extracellular space] + H2O [cytosol] → ADP [cytosol] + Gly-Cys [cytosol] + H+ [cytosol] + phosphate [cytosol] | several | - | HMPREF1385_RS09725 or HMPREF1385_RS09735 or HMPREF1385_RS09730 or HMPREF1385_RS02745 or HMPREF1385_RS09720 | -
Glycerol Transport via Channel | Glycerol [cytosol] ⇌ Glycerol [extracellular space] | several | - | HMPREF1385_RS08275 | -
Glycyl-L-glutamine transport via ABC system | ATP [cytosol] + Glycyl-L-glutamine [extracellular space] + H2O [cytosol] → ADP [cytosol] + Glycyl-L-glutamine [cytosol] + H+ [cytosol] + phosphate [cytosol] | several | - | HMPREF1385_RS09725 or HMPREF1385_RS09735 or HMPREF1385_RS09730 or HMPREF1385_RS02745 or HMPREF1385_RS09720 | -
Glycyl-L-glutamate transport via ABC system | ATP [cytosol] + Glycyl-L-glutamate [extracellular space] + H2O [cytosol] → ADP [cytosol] + Glycyl-L-glutamate [cytosol] + H+ [cytosol] + phosphate [cytosol] | several | - | HMPREF1385_RS09725 or HMPREF1385_RS09735 or HMPREF1385_RS09730 or HMPREF1385_RS02745 or HMPREF1385_RS09720 | -
Transport of Glycylleucine by the Apical Pept1 Amino Acid Transporters | Glycylleucine [extracellular space] + H+ [extracellular space] → Glycylleucine [cytosol] + H+ [cytosol] | several | - | HMPREF1385_RS09725 or HMPREF1385_RS09735 or HMPREF1385_RS09730 or HMPREF1385_RS02745 or HMPREF1385_RS09720 | -
Glycyl-L-methionine transport via ABC system | ATP [cytosol] + Glycyl-L-methionine [extracellular space] + H2O [cytosol] → ADP [cytosol] + Glycyl-L-methionine [cytosol] + H+ [cytosol] + phosphate [cytosol] | several | - | HMPREF1385_RS09725 or HMPREF1385_RS09735 or HMPREF1385_RS09730 or HMPREF1385_RS02745 or HMPREF1385_RS09720 | -
Glycyl-L-phenylalanine transport via ABC system | ATP [cytosol] + Glycylphenylalanine [extracellular space] + H2O [cytosol] → ADP [cytosol] + Glycylphenylalanine [cytosol] + H+ [cytosol] + phosphate [cytosol] | several | - | HMPREF1385_RS09725 or HMPREF1385_RS09735 or HMPREF1385_RS09730 or HMPREF1385_RS02745 or HMPREF1385_RS09720 | -
Glycyl-L-proline transport via ABC system | ATP [cytosol] + Glycylproline [extracellular space] + H2O [cytosol] → ADP [cytosol] + Glycylproline [cytosol] + H+ [cytosol] + phosphate [cytosol] | several | - | HMPREF1385_RS09725 or HMPREF1385_RS09735 or HMPREF1385_RS09730 or HMPREF1385_RS02745 or HMPREF1385_RS09720 | -
Glycyl-L-tyrosine transport via ABC system | ATP [cytosol] + Glycyl-L-tyrosine [extracellular space] + H2O [cytosol] → ADP [cytosol] + Glycyl-L-tyrosine [cytosol] + H+ [cytosol] + phosphate [cytosol] | several | - | HMPREF1385_RS09725 or HMPREF1385_RS09735 or HMPREF1385_RS09730 or HMPREF1385_RS02745 or HMPREF1385_RS09720 | -
Glycine Reversible Transport via Proton Symport | Glycine [extracellular space] + H+ [extracellular space] ⇌ Glycine [cytosol] + H+ [cytosol] | several | - | 1155130.3.1103_7.peg or 1155130.3.1503_7.peg or 1155130.3.1625_7.peg | -
H2O Transport via Diffusion | H2O [extracellular space] ⇌ H2O [cytosol] | several | - | - | -
Heme transport via ABC system | ATP [cytosol] + H2O [cytosol] + Protoheme [extracellular space] → ADP [cytosol] + H+ [cytosol] + Protoheme [cytosol] + phosphate [cytosol] | several | 3.6.3.41 | HMPREF1385_RS05350 and HMPREF1385_RS05360 and HMPREF1385_RS05355 | -
Mercury (Hg+2) ABC transporter | ATP [cytosol] + H2O [cytosol] + Hg2+ [cytosol] → ADP [cytosol] + H+ [cytosol] + Hg2+ [extracellular space] + phosphate [cytosol] | several | - | HMPREF1385_RS02515 | -
Transport of L-Histidine by Y+ Transporter | L-histidine [cytosol] ⇌ L-histidine [extracellular space] | several | - | 1155130.3.1403_16.peg | -
Hydroxymethylpyrimidine transport via ABC | 4-Amino-5-hydroxymethyl-2-methylpyrimidine [extracellular space] + ATP [cytosol] + H2O [cytosol] → 4-Amino-5-hydroxymethyl-2-methylpyrimidine [cytosol] + ADP [cytosol] + H+ [cytosol] + phosphate [cytosol] | several | - | 1155130.3.517_28.peg | -
L-isoleucine reversible transport via proton symport | H+ [extracellular space] + L-isoleucine [extracellular space] ⇌ H+ [cytosol] + L-isoleucine [cytosol] | several | - | HMPREF1385_RS11030 or HMPREF1385_RS02790 or HMPREF1385_RS07735 | -
Transport of L-Isoleucine  via Sodium Symport | L-isoleucine [extracellular space] + Sodium [extracellular space] → L-isoleucine [cytosol] + Sodium [cytosol] | several | - | 1155130.3.1810_27.peg | -
Indole-3-pyruvate decarboxylase | H+ + Indolepyruvate ⇌ CO2 + indol-3-ylacetaldehyde | cytosol | 4.1.1.43, 4.1.1.74 | HMPREF1385_RS03320 | -
Inosine Transport in via Proton Symport, Reversible | H+ [extracellular space] + Inosine [extracellular space] ⇌ H+ [cytosol] + Inosine [cytosol] | several | - | HMPREF1385_RS11705 | -
Lactose transport via PEP:Pyr PTS | Lactose [extracellular space] + Phosphoenolpyruvate [cytosol] → Lactose 6-phosphate [cytosol] + Pyruvate [cytosol] | several | 2.8.3.1 | HMPREF1385_RS05275 or HMPREF1385_RS05270 or HMPREF1385_RS05275 | -
L-leucine reversible transport via proton symport | H+ [extracellular space] + L-leucine [extracellular space] ⇌ H+ [cytosol] + L-leucine [cytosol] | several | - | HMPREF1385_RS07735 or HMPREF1385_RS02790 or HMPREF1385_RS11030 | -
Transport of L-Leucine via Sodium Symport | L-leucine [extracellular space] + Sodium [extracellular space] → L-leucine [cytosol] + Sodium [cytosol] | several | - | 1155130.3.1810_27.peg | -
L-Lactate Reversible Transport via Proton Symport | H+ [extracellular space] + L-lactate [extracellular space] ⇌ H+ [cytosol] + L-lactate [cytosol] | several | - | HMPREF1385_RS04525 or EQW00_RS02930 | -
na1[c]/malate symporter | L-malate [extracellular space] + Sodium [extracellular space] ⇌ L-malate [cytosol] + Sodium [cytosol] | several | - | HMPREF1385_RS02960 | -
L-malate reversible transport via proton symport | H+ [extracellular space] + L-malate [extracellular space] ⇌ H+ [cytosol] + L-malate [cytosol] | several | - | HMPREF1385_RS02960 | -
maltose transport via ABC system | ATP [cytosol] + H2O [cytosol] + Maltose [extracellular space] → ADP [cytosol] + H+ [cytosol] + Maltose [cytosol] + phosphate [cytosol] | several | 3.6.3.19 | HMPREF1385_RS07645 | -
maltose transport via PEP:Pyr PTS | Maltose [extracellular space] + Phosphoenolpyruvate [cytosol] → Maltose 6-phosphate [cytosol] + Pyruvate [cytosol] | several | - | unknown genes and HMPREF1385_RS09235 and unknown gene | -
mannose transport via ABC transporter | ATP [cytosol] + H2O [cytosol] + D-Mannose [extracellular space] → ADP [cytosol] + H+ [cytosol] + D-Mannose [cytosol] + phosphate [cytosol] | several | - | - | -
D-mannose transport via PEP:Pyr PTS | D-Mannose [extracellular space] + Phosphoenolpyruvate [cytosol] → D-Mannose 6-phosphate [cytosol] + Pyruvate [cytosol] | several | - | HMPREF1385_RS03245 and unknown gene and HMPREF1385_RS09235 and HMPREF1385_RS03245 and HMPREF1385_RS03245 | -
L-methionyl-L-alanine transport via ABC system | ATP [cytosol] + H2O [cytosol] + L-methionyl-L-alanine [extracellular space] → ADP [cytosol] + H+ [cytosol] + L-methionyl-L-alanine [cytosol] + phosphate [cytosol] | several | - | HMPREF1385_RS09725 or HMPREF1385_RS09735 or HMPREF1385_RS09730 or HMPREF1385_RS02745 or HMPREF1385_RS09720 | -
D-methionine transport via ABC system | ATP [cytosol] + H2O [cytosol] + D-Methionine [extracellular space] → ADP [cytosol] + H+ [cytosol] + D-Methionine [cytosol] + phosphate [cytosol] | several | - | (WP_002456942.1 or HMPREF1385_RS10075 or WP_002447728.1 or HMPREF1385_RS01585) and unknown gene and (HMPREF1385_RS10080 or HMPREF1385_RS01590) | -
L-methionine S-oxide transport via ABC system | ATP [cytosol] + H2O [cytosol] + L-Methionine Sulfoxide [extracellular space] → ADP [cytosol] + H+ [cytosol] + L-Methionine Sulfoxide [cytosol] + phosphate [cytosol] | several | - | (HMPREF1385_RS01590 or HMPREF1385_RS10080) and unknown gene and (HMPREF1385_RS01585 or WP_002447728.1 or HMPREF1385_RS10075 or WP_002456942.1) | -
L-methionine R-oxide transport via ABC system | ATP [cytosol] + H2O [cytosol] + L-methionine-R-sulfoxide [extracellular space] → ADP [cytosol] + H+ [cytosol] + L-methionine-R-sulfoxide [cytosol] + phosphate [cytosol] | several | - | (HMPREF1385_RS01590 or HMPREF1385_RS10080) and unknown gene and (HMPREF1385_RS01585 or WP_002447728.1 or WP_002456942.1 or HMPREF1385_RS10075) | -
L-methionine transport via ABC system | ATP [cytosol] + H2O [cytosol] + L-methionine [extracellular space] → ADP [cytosol] + H+ [cytosol] + L-methionine [cytosol] + phosphate [cytosol] | several | - | 1155130.3.1904_23.peg or 1155130.3.2058_23.peg or 1155130.3.2061_25.peg or 1155130.3.340_23.peg or 1155130.3.341_24.peg or 1155130.3.342_25.peg | -
L-methionine reversible transport via proton symport | H+ [extracellular space] + L-methionine [extracellular space] ⇌ H+ [cytosol] + L-methionine [cytosol] | several | - | 1155130.3.1412.peg | -
Menaquinone Secretion/ Uptake (Menaquinone 8) | Menaquinone 8 [cytosol] ⇌ Menaquinone 8 [extracellular space] | several | - | - | -
mannitol transport via PEP:Pyr PTS | D-Mannitol [extracellular space] + Phosphoenolpyruvate [cytosol] → D-Mannitol 1-phosphate [cytosol] + Pyruvate [cytosol] | several | - | unknown gene and HMPREF1385_RS09235 and unknown genes | -
manganese transport via ABC system | ATP [cytosol] + H2O [cytosol] + Mn2+ [extracellular space] → ADP [cytosol] + H+ [cytosol] + Mn2+ [cytosol] + phosphate [cytosol] | several | 3.6.3.35 | unknown gene and HMPREF1385_RS11110 and HMPREF1385_RS11105 and HMPREF1385_RS11100 | -
manganese transport in via proton symport | H+ [extracellular space] + Mn2+ [extracellular space] → H+ [cytosol] + Mn2+ [cytosol] | several | - | HMPREF1385_RS09125 | -
Menaquinone 7 secretion | Menaquinone 7 [cytosol] → Menaquinone 7 [extracellular space] | several | - | - | -
Nicotinic acid transport by proton symport reversible | H+ [cytosol] + Nicotinate [cytosol] ⇌ H+ [extracellular space] + Nicotinate [extracellular space] | several | - | - | -
sodium transport out via proton antiport | H+ [extracellular space] + Sodium [cytosol] → H+ [cytosol] + Sodium [extracellular space] | several | - | HMPREF1385_RS03980 or (HMPREF1385_RS11115 or HMPREF1385_RS09650) or ((HMPREF1385_RS04840 or WP_002486296.1) and (HMPREF1385_RS11115 or HMPREF1385_RS09650)) | -
Transport of Ammonium ion | Ammonium [extracellular space] ⇌ Ammonium [cytosol] | several | 3.2.1.18 | - | -
nitrate transport in via nitrite antiport | Nitrite [cytosol] + Nitrate [extracellular space] → Nitrite [extracellular space] + Nitrate [cytosol] | several | - | 1155130.3.1470_9.peg | -
O2 transport in via diffusion | O2 [extracellular space] → O2 [cytosol] | several | - | - | -
Oxalate secretion by diffusion | oxalate(2-) [cytosol] → oxalate(2-) [extracellular space] | several | - | - | -
Lead (Pb+2) ABC transporter | ATP [cytosol] + H2O [cytosol] + Lead [cytosol] → ADP [cytosol] + H+ [cytosol] + Lead [extracellular space] + phosphate [cytosol] | several | - | HMPREF1385_RS02515 | -
pimelate transport via diffusion, reversible | Pimelate [extracellular space] ⇌ Pimelate [cytosol] | several | - | - | -
phosphate transport via ABC system | ATP [cytosol] + H2O [cytosol] + phosphate [extracellular space] → ADP [cytosol] + H+ [cytosol] + 2 phosphate [cytosol] | several | 3.6.3.27 | HMPREF1385_RS07820 and HMPREF1385_RS07825 and HMPREF1385_RS07830 and HMPREF1385_RS07815 | -
Transport of Orthophosphate | H+ [extracellular space] + phosphate [extracellular space] ⇌ H+ [cytosol] + phosphate [cytosol] | several | 3.2.1.18 | HMPREF1385_RS10985 | -
Pantothenate sodium symporter | Sodium [extracellular space] + (R)-Pantothenate [extracellular space] → Sodium [cytosol] + (R)-Pantothenate [cytosol] | several | - | 1155130.3.2116_1.peg | -
Diphosphate export via proton symport | H+ [cytosol] + Diphosphate [cytosol] → H+ [extracellular space] + Diphosphate [extracellular space] | several | - | HMPREF1385_RS10985 | -
proline transporter | Sodium [extracellular space] + L-proline [extracellular space] ⇌ Sodium [cytosol] + L-proline [cytosol] | several | - | HMPREF1385_RS01285 | -
Putrescine-ABC transport | ATP [cytosol] + H2O [cytosol] + Putrescine [extracellular space] → ADP [cytosol] + H+ [cytosol] + phosphate [cytosol] + Putrescine [cytosol] | several | 3.6.3.31 | HMPREF1385_RS09155 and unknown genes and HMPREF1385_RS09150 and HMPREF1385_RS09145 and HMPREF1385_RS09140 | -
Pyridoxal transport via ECF transporter | ATP [cytosol] + H2O [cytosol] + Pyridoxal [extracellular space] → ADP [cytosol] + H+ [cytosol] + phosphate [cytosol] + Pyridoxal [cytosol] | several | - | - | -
riboflavin transport in via proton symport reversible | H+ [extracellular space] + Riboflavin [extracellular space] ⇌ H+ [cytosol] + Riboflavin [cytosol] | several | - | HMPREF1385_RS07345 | -
salicin transport via PEP:Pyr PTS | Phosphoenolpyruvate [cytosol] + Salicin [extracellular space] → Pyruvate [cytosol] + Salicin 6-phosphate [cytosol] | several | - | unknown gene and HMPREF1385_RS09235 and unknown genes | -
D sorbitol transport via PEPPyr PTS | Phosphoenolpyruvate [cytosol] + D-glucitol [extracellular space] → Pyruvate [cytosol] + D-Sorbitol 6-phosphate [cytosol] | several | - | unknown genes and HMPREF1385_RS09235 | -
L-serine reversible transport via proton symport | H+ [extracellular space] + L-serine [extracellular space] ⇌ H+ [cytosol] + L-serine [cytosol] | several | - | HMPREF1385_RS06395 or HMPREF1385_RS03680 or HMPREF1385_RS04260 | -
Siroheme transport via ABC system | ATP [cytosol] + H2O [cytosol] + Siroheme [extracellular space] → ADP [cytosol] + H+ [cytosol] + phosphate [cytosol] + Siroheme [cytosol] | several | - | - | -
sulfate transport in via proton symport | H+ [extracellular space] + sulfate [extracellular space] ⇌ H+ [cytosol] + sulfate [cytosol] | several | - | - | -
spermidine transport via ABC system | ATP [cytosol] + H2O [cytosol] + Spermidine [extracellular space] → ADP [cytosol] + H+ [cytosol] + phosphate [cytosol] + Spermidine [cytosol] | several | 3.6.3.31 | HMPREF1385_RS09155 and unknown genes and HMPREF1385_RS09150 and HMPREF1385_RS09140 and HMPREF1385_RS09145 | -
succinate transport via proton symport | H+ [extracellular space] + Succinate [extracellular space] ⇌ H+ [cytosol] + Succinate [cytosol] | several | - | - | -
sucrose transport via PEP:Pyr PTS | Phosphoenolpyruvate [cytosol] + Sucrose [extracellular space] → Pyruvate [cytosol] + Sucrose 6-phosphate [cytosol] | several | 2.7.1.69 | HMPREF1385_RS04470 and HMPREF1385_RS09235 and HMPREF1385_RS04470 and unknown gene | -
Thymidine Transport in via Proton Symport Reversible | H+ [extracellular space] + Thymidine [extracellular space] ⇌ H+ [cytosol] + Thymidine [cytosol] | several | - | HMPREF1385_RS11705 | -
thiamine transport via ABC system | ATP [cytosol] + H2O [cytosol] + Thiamin [extracellular space] → ADP [cytosol] + H+ [cytosol] + phosphate [cytosol] + Thiamin [cytosol] | several | - | 1155130.3.1778_23.peg | -
L-threonine reversible transport via proton symport | H+ [extracellular space] + L-threonine [extracellular space] ⇌ H+ [cytosol] + L-threonine [cytosol] | several | - | - | -
trehalose transport via PEP:Pyr PTS | Phosphoenolpyruvate [cytosol] + Trehalose [extracellular space] → Pyruvate [cytosol] + alpha,alpha-Trehalose 6-phosphate [cytosol] | several | 2.7.1.69 | unknown genes and HMPREF1385_RS09235 | -
uracil transport in via proton symport | H+ [extracellular space] + uracil [extracellular space] → H+ [cytosol] + uracil [cytosol] | several | - | EQW00_RS08245 or HMPREF1385_RS08765 | -
Urea Transport via Facilitate Diffusion | Urea [extracellular space] ⇌ Urea [cytosol] | several | - | HMPREF1385_RS04910 | -
Uridine Transport in via Proton Symport Reversible | H+ [extracellular space] + Uridine [extracellular space] ⇌ H+ [cytosol] + Uridine [cytosol] | several | - | HMPREF1385_RS11705 | -
L-valine reversible transport via proton symport | H+ [extracellular space] + L-valine [extracellular space] ⇌ H+ [cytosol] + L-valine [cytosol] | several | - | HMPREF1385_RS07735 or HMPREF1385_RS02790 or HMPREF1385_RS11030 | -
L-Valine Transport in via Sodium Symport | Sodium [extracellular space] + L-valine [extracellular space] → Sodium [cytosol] + L-valine [cytosol] | several | - | 1155130.3.1810_27.peg | -
xanthine transport in via proton symport | H+ [extracellular space] + Xanthine [extracellular space] → H+ [cytosol] + Xanthine [cytosol] | several | - | 1155130.3.2032.peg | -
zinc transport via ABC system | ATP [cytosol] + H2O [cytosol] + Zinc [extracellular space] → ADP [cytosol] + H+ [cytosol] + phosphate [cytosol] + Zinc [cytosol] | several | 3.6.3.5 | HMPREF1385_RS07020 and HMPREF1385_RS07025 and (HMPREF1385_RS03965 or HMPREF1385_RS02695) | -
Major Facilitator (Mfs) Tcdb:2.A.18.6.3 | L-glutamate [extracellular space] + Sodium [extracellular space] → L-glutamate [cytosol] + Sodium [cytosol] | several | - | HMPREF1385_RS04625 | -
Y+Lat2 Utilized Transport | L-arginine [extracellular space] + Ornithine [cytosol] ⇌ L-arginine [cytosol] + Ornithine [extracellular space] | several | - | 1155130.3.1703.peg or 1155130.3.1800.peg | -
Major Facilitator(MFS) TCDB:2.A.1.14.6 | Chloride [extracellular space] ⇌ Chloride [cytosol] | several | - | - | -
Copper transport via ABC system | ATP [cytosol] + Cu2+ [extracellular space] + H2O [cytosol] → ADP [cytosol] + Cu2+ [cytosol] + H+ [cytosol] + phosphate [cytosol] | several | 3.6.3.4 | HMPREF1385_RS03725 or WP_002505879.1 or HMPREF1385_RS02515 | -
Copper export via ATPase | ATP [cytosol] + Cu2+ [cytosol] + H2O [cytosol] → ADP [cytosol] + Cu2+ [extracellular space] + H+ [cytosol] + phosphate [cytosol] | several | 3.6.3, 3.6.3.4 | HMPREF1385_RS03725 or HMPREF1385_RS02515 or WP_002505879.1 | -
Folate Transport by ABCa11 | ATP [cytosol] + Folate [cytosol] + H2O [cytosol] → ADP [cytosol] + Folate [extracellular space] + H+ [cytosol] + phosphate [cytosol] | several | - | 1155130.3.1307_26.peg or 1155130.3.1308_27.peg or 1155130.3.1309_27.peg | -
Folate transport via ECF transporter | ATP [cytosol] + Folate [extracellular space] + H2O [cytosol] → ADP [cytosol] + Folate [cytosol] + H+ [cytosol] + phosphate [cytosol] | several | - | - | -
potassium transport via uniport reversible (facilitated diffusion) | potassium [extracellular space] ⇌ potassium [cytosol] | several | - | - | -
potassium proton antiporter irreversible | H+ [extracellular space] + potassium [cytosol] → H+ [cytosol] + potassium [extracellular space] | several | - | HMPREF1385_RS09210 | -
ammonium transport out via K+ antiport | potassium [cytosol] + Ammonium [extracellular space] → potassium [extracellular space] + Ammonium [cytosol] | several | - | HMPREF1385_RS01025 | -
magnesium transport via ABC system | ATP [cytosol] + H2O [cytosol] + magnesium [extracellular space] → ADP [cytosol] + H+ [cytosol] + magnesium [cytosol] + phosphate [cytosol] | several | 3.6.3.2 | - | -
magnesium transport in/out via permease (no H+) | magnesium [cytosol] ⇌ magnesium [extracellular space] | several | - | WP_001829287.1 or (HMPREF1385_RS04475 or HMPREF1385_RS04615) | -
D-ribose transport out via ABC system | ATP [cytosol] + H2O [cytosol] + D-ribose [cytosol] → ADP [cytosol] + H+ [cytosol] + phosphate [cytosol] + D-ribose [extracellular space] | several | - | unknown genes and HMPREF1385_RS03880 | -
D-ribose transport via ABC system | ATP [cytosol] + H2O [cytosol] + D-ribose [extracellular space] → ADP [cytosol] + H+ [cytosol] + phosphate [cytosol] + D-ribose [cytosol] | several | 3.6.3.17 | (unknown gene and HMPREF1385_RS03880 and unknown genes or HMPREF1385_RS03875 | -

Genes: HMPREF1385_RS06250, HMPREF1385_RS09235, HMPREF1385_RS11705, 1155130.3.105_55.peg, 1155130.3.1283_55.peg, HMPREF1385_RS02960, HMPREF1385_RS09725, HMPREF1385_RS09735, HMPREF1385_RS09730, HMPREF1385_RS02745, HMPREF1385_RS09720, 1155130.3.1103.peg, 1155130.3.1503.peg, 1155130.3.1625.peg, HMPREF1385_RS07965, HMPREF1385_RS07645, HMPREF1385_RS10675, HMPREF1385_RS02995, HMPREF1385_RS08000, WP_002445751.1, HMPREF1385_RS11460, HMPREF1385_RS02555, HMPREF1385_RS04445, 1155130.3.1368_16.peg, HMPREF1385_RS02515, HMPREF1385_RS02820, HMPREF1385_RS04200, HMPREF1385_RS02825, HMPREF1385_RS04205, HMPREF1385_RS04195, HMPREF1385_RS02815, HMPREF1385_RS02830, HMPREF1385_RS04210, HMPREF1385_RS10670, HMPREF1385_RS03495, HMPREF1385_RS04475, HMPREF1385_RS04615, HMPREF1385_RS03725, WP_002505879.1, HMPREF1385_RS06395, HMPREF1385_RS03680, HMPREF1385_RS04260, HMPREF1385_RS03880, WP_002505822.1, HMPREF1385_RS03750, HMPREF1385_RS10595, HMPREF1385_RS10600, HMPREF1385_RS10605, HMPREF1385_RS10610, HMPREF1385_RS05360, HMPREF1385_RS05355, HMPREF1385_RS05350, HMPREF1385_RS11205, 1155130.3.1307_26.peg, 1155130.3.1308_27.peg, 1155130.3.1309_27.peg, HMPREF1385_RS04350, HMPREF1385_RS10795, HMPREF1385_RS04075, HMPREF1385_RS03810, HMPREF1385_RS07615, 1155130.3.1267_24.peg, HMPREF1385_RS05560, HMPREF1385_RS04060, WP_002505810.1, HMPREF1385_RS08275, 1155130.3.1103_7.peg, 1155130.3.1503_7.peg, 1155130.3.1625_7.peg, 1155130.3.1403_16.peg, 1155130.3.517_28.peg, HMPREF1385_RS11030, HMPREF1385_RS02790, HMPREF1385_RS07735, 1155130.3.1810_27.peg, HMPREF1385_RS03320, HMPREF1385_RS09210, HMPREF1385_RS05275, HMPREF1385_RS05270, HMPREF1385_RS04525, EQW00_RS02930, HMPREF1385_RS03245, WP_002456942.1, HMPREF1385_RS10075, WP_002447728.1, HMPREF1385_RS01585, HMPREF1385_RS10080, HMPREF1385_RS01590, 1155130.3.1904_23.peg, 1155130.3.2058_23.peg, 1155130.3.2061_25.peg, 1155130.3.340_23.peg, 1155130.3.341_24.peg, 1155130.3.342_25.peg, 1155130.3.1412.peg, WP_001829287.1, HMPREF1385_RS11110, HMPREF1385_RS11105, HMPREF1385_RS11100, HMPREF1385_RS09125, HMPREF1385_RS03980, HMPREF1385_RS11115, HMPREF1385_RS09650, HMPREF1385_RS04840, WP_002486296.1, HMPREF1385_RS01025, 1155130.3.1470_9.peg, HMPREF1385_RS07820, HMPREF1385_RS07825, HMPREF1385_RS07830, HMPREF1385_RS07815, HMPREF1385_RS10985, 1155130.3.2116_1.peg, HMPREF1385_RS01285, HMPREF1385_RS09155, HMPREF1385_RS09150, HMPREF1385_RS09145, HMPREF1385_RS09140, HMPREF1385_RS07345, HMPREF1385_RS03875, HMPREF1385_RS04470, 1155130.3.1778_23.peg, EQW00_RS08245, HMPREF1385_RS08765, HMPREF1385_RS04910, 1155130.3.2032.peg, HMPREF1385_RS07020, HMPREF1385_RS07025, HMPREF1385_RS03965, HMPREF1385_RS02695, HMPREF1385_RS04625, 1155130.3.1703.peg, 1155130.3.1800.peg